Glycolysis / Gluconeogenesis in Saccharomyces cerevisiae S288C
Subsystem of Results_151012_glucose_0.25_iMM904_NADcorrected_1127_FTHFLm (tlawrence3/Tasmanian-Devil), a genome-scale metabolic model of Saccharomyces cerevisiae S288C. It holds 9 reactions and 17 genes.
The model file names no subsystems; reactions are grouped by the subsystem or pathway that their identifiers have in BiGG, VMH, KEGG or MetaCyc, so a group may be only a fragment of its pathway.

1. Enolase, EC 4.2.1.11
   D Glycerate 2 phosphate ⇌ H2O + Phosphoenolpyruvate  (cytosol)
   Genes: ERR2 [YPL281C] or ENO1 [YGR254W] or ENO2 [YHR174W] or ERR1 [YOR393W] or ERR3 [YMR323W]

2. Glucose 6 phosphate isomerase, EC 5.3.1.9
   beta D glucose 6 phosphate ⇌ D Fructose 6 phosphate  (cytosol)
   Genes: PGI1 [YBR196C]

3. Phosphofructokinase, EC 2.7.1.11
   ATP + D Fructose 6 phosphate → ADP + D Fructose 1 6 bisphosphate + H  (cytosol)
   Genes: PFK1 [YGR240C] and PFK2 [YMR205C]

4. Fructose-bisphosphate aldolase, EC 4.1.2.13
   D Fructose 1 6 bisphosphate ⇌ Dihydroxyacetone_phosphate + Glyceraldehyde 3 phosphate  (cytosol)
   Genes: FBA1 [YKL060C]

5. Triose-phosphate isomerase, EC 5.3.1.1
   Dihydroxyacetone_phosphate ⇌ Glyceraldehyde 3 phosphate  (cytosol)
   Genes: TPI1 [YDR050C]

6. Glyceraldehyde-3-phosphate dehydrogenase, EC 1.2.1.12, 1.2.1.59
   Glyceraldehyde 3 phosphate + NAD+ + Phosphate ⇌ 3 Phospho D glyceroyl phosphate + H + Nicotinamide adenine dinucleotide reduced  (cytosol)
   Genes: TDH1 [YJL052W] or TDH2 [YJR009C] or TDH3 [YGR192C]

7. Phosphoglycerate kinase, EC 2.7.2.3
   3 Phospho D glycerate + ATP ⇌ 3 Phospho D glyceroyl phosphate + ADP  (cytosol)
   Genes: PGK1 [YCR012W]

8. Glucose-6-phosphate isomerase, EC 5.3.1.9
   D Glucose 6 phosphate ⇌ D Fructose 6 phosphate  (cytosol)
   Genes: PGI1 [YBR196C]

9. Phosphoglycerate mutase, EC 5.4.2.1, 5.4.2.11, 5.4.2.12
   D Glycerate 2 phosphate ⇌ 3 Phospho D glycerate  (cytosol)
   Genes: GPM1 [YKL152C] or GPM2 [YDL021W] or GPM3 [YOL056W]

Genes: ERR2, ENO1, ENO2, ERR1, ERR3, FBA1, PGI1, TDH1, TDH2, TDH3, PFK1, PFK2, PGK1, GPM1, GPM2, GPM3, TPI1